One subsystem of target_model_temp_malcoa (kaist-sbml/gem), a genome-scale metabolic model of an organism or community that the file does not name: 11 reactions and 14 genes.

1. 5-Hydroxy-L-tryptophan decarboxy-lyase
   5-hydroxy-L-tryptophan zwitterion + H+ <=> CO2 + serotonin  (cytoplasm)
   Genes: SVEN_RS03080

2. L-tryptophan:oxygen 2-oxidoreductase (decarboxylating)
   L-Tryptophan + O2 <=> CO2 + indole-3-acetamide + H2O  (cytoplasm)
   Genes: SVEN_RS05105

3. Indole-3-acetamide amidohydrolase
   H2O + indole-3-acetamide <=> (indol-3-yl)acetate + Ammonium  (cytoplasm)
   Genes: SVEN_RS28565

4. Indole-3-acetaldehyde:NAD+ oxidoreductase
   indole-3-acetaldehyde + Nicotinamide adenine dinucleotide + H2O <=> 2 H+ + Nicotinamide adenine dinucleotide - reduced + (indol-3-yl)acetate  (cytoplasm)
   Genes: SVEN_RS17835

5. N-Formylanthranilate amidohydrolase
   H2O + N-Formylanthranilate <=> Anthranilate + H+ + Formate  (cytoplasm)
   Genes: SVEN_RS21005

6. N-Formyl-L-kynurenine amidohydrolase
   H+ + L-Kynurenine + Formate <=> H2O + L-Formylkynurenine  (cytoplasm)
   Genes: SVEN_RS21005

7. Aryl-formylamine amidohydrolase
   H2O + 5-hydroxy-N-formylkynurenine <=> H+ + Formate + 5-hydroxy-L-kynurenine  (cytoplasm)
   Genes: SVEN_RS21005

8. 5-Hydroxykynurenamine decarboxy-lyase
   H+ + 5-hydroxy-L-kynurenine <=> CO2 + 5-hydroxykynurenamine  (cytoplasm)
   Genes: SVEN_RS03080

9. L-Tryptophan decarboxy-lyase
   L-Tryptophan + H+ <=> tryptaminium + CO2  (cytoplasm)
   Genes: SVEN_RS03080

10. 2-Amino-3-carboxymuconate semialdehyde carboxy-lyase
   aminocarboxymuconate semialdehyde + H+ <=> CO2 + 2-aminomuconic 6-semialdehyde  (cytoplasm)
   Genes: SVEN_RS15310 or SVEN_RS18650 or SVEN_RS00290 or SVEN_RS31600 or SVEN_RS14705 or SVEN_RS20985 or SVEN_RS07205 or SVEN_RS07200 or SVEN_RS07660

11. 5-Hydroxyindoleacetaldehyde:NAD+ oxidoreductase
   2 H+ + Nicotinamide adenine dinucleotide - reduced + (5-hydroxyindol-3-yl)acetate <=> (5-hydroxyindol-3-yl)acetaldehyde + Nicotinamide adenine dinucleotide + H2O  (cytoplasm)
   Genes: SVEN_RS17835

Genes: SVEN_RS03080, SVEN_RS21005, SVEN_RS05105, SVEN_RS28565, SVEN_RS17835, SVEN_RS15310, SVEN_RS18650, SVEN_RS00290, SVEN_RS31600, SVEN_RS14705, SVEN_RS20985, SVEN_RS07205, SVEN_RS07200, SVEN_RS07660

Subsystem: Tryptophan metabolism